Pathway: Biosynthesis of nucleotide sugars - Fimbriimonas sp. LA-C6
KEGG pathway fim01250
Organism: Fimbriimonas sp. LA-C6 (Prokaryotes > Bacteria > Armatimonadota > Fimbriimonadales)
Derived from the reference map by orthology, which does not show that the pathway is active here.
Only part of this genome's gene assignments is listed here.
Class: Pathway map

Reactions:
  alpha-D-Glucosamine 1-phosphate => N-Acetyl-alpha-D-glucosamine 1-phosphate. Acetyl-CoA + alpha-D-Glucosamine 1-phosphate <=> CoA + N-Acetyl-alpha-D-glucosamine 1-phosphate (R05332, EC 2.3.1.157). Catalysed by bifunctional UDP-N-acetylglucosamine pyrophosphorylase / glucosamine-1-phosphate N-acetyltransferase: glmU (DWLAC6_38660).
  N-Acetyl-alpha-D-glucosamine 1-phosphate => UDP-N-acetyl-alpha-D-glucosamine. UTP + N-Acetyl-alpha-D-glucosamine 1-phosphate <=> Diphosphate + UDP-N-acetyl-alpha-D-glucosamine (R00416, EC 2.7.7.23). Catalysed by bifunctional UDP-N-acetylglucosamine pyrophosphorylase / glucosamine-1-phosphate N-acetyltransferase: glmU.
  Sedoheptulose 7-phosphate <=> D-glycero-beta-D-manno-Heptose 7-phosphate (R05645, EC 5.3.1.28). Catalysed by D-sedoheptulose 7-phosphate isomerase: gmhA (DWLAC6_10520).
  Sedoheptulose 7-phosphate <=> D-glycero-alpha-D-manno-Heptose 7-phosphate (R09769, EC 5.3.1.28). Catalysed by D-sedoheptulose 7-phosphate isomerase: gmhA.
  UDP-glucose <=> UDP-alpha-D-galactose (R00291, EC 5.1.3.2). Catalysed by UDP-glucose 4-epimerase: galE (DWLAC6_10670).
